Valine, leucine, and isoleucine metabolism in an organism or community that the file does not name
Subsystem of R_intestinalis (behzadk/ParaGEM), a genome-scale metabolic model of an organism or community that the file does not name. It holds 15 reactions and 14 genes.
The model file names no subsystems; reactions are grouped by the subsystem or pathway that their identifiers have in BiGG, VMH, KEGG or MetaCyc, so a group may be only a fragment of its pathway.

1. Acetolactate synthase, EC 2.2.1.6
   H+ + 2 Pyruvate => (S)-2-Acetolactate + CO2  (cytosol)
   Genes: EEV01192_1 or EEV01487_1 or (EEU99417_1 and EEV01487_1) or (EEV01192_1 and EEV02670_1)

2. Ketol-acid reductoisomerase (2,3-dihydroxy-3-methylbutanoate), EC 1.1.1.86
   (R)-2,3-Dihydroxy-3-methylbutanoate + Nicotinamide adenine dinucleotide phosphate <=> (S)-2-Acetolactate + H+ + Nicotinamide adenine dinucleotide phosphate - reduced  (cytosol)
   Genes: EEU99418_1

3. Dihydroxy-acid dehydratase (2,3-dihydroxy-3-methylbutanoate), EC 4.2.1.9
   (R)-2,3-Dihydroxy-3-methylbutanoate => 3-Methyl-2-oxobutanoate + H2O  (cytosol)
   Genes: EEV00815_1 or EEV01191_1 or EEV01197_1

4. 2-isopropylmalate synthase, EC 2.3.3.13
   3-Methyl-2-oxobutanoate + Acetyl-CoA + H2O => 3-Carboxy-3-hydroxy-4-methylpentanoate + Coenzyme A + H+  (cytosol)
   Genes: EEU99292_1

5. 2-isopropylmalate hydratase, EC 4.2.1.33
   2-Isopropylmaleate + H2O <=> 3-Carboxy-3-hydroxy-4-methylpentanoate  (cytosol)
   Genes: EEU99422_1 and EEU99423_1

6. Valine transaminase, EC 2.6.1.6
   2-Oxoglutarate + L-Valine <=> 3-Methyl-2-oxobutanoate + L-Glutamate  (cytosol)
   Genes: EEU99969_1

7. Isoleucine transaminase, EC 2.6.1.42
   2-Oxoglutarate + L-Isoleucine <=> (S)-3-Methyl-2-oxopentanoate + L-Glutamate  (cytosol)
   Genes: EEU99969_1

8. Leucine transaminase, EC 2.6.1.67
   2-Oxoglutarate + L-Leucine <=> 4-Methyl-2-oxopentanoate + L-Glutamate  (cytosol)
   Genes: EEU99969_1

9. 3-isopropylmalate dehydrogenase, EC 1.1.1.85
   3-Carboxy-2-hydroxy-4-methylpentanoate + Nicotinamide adenine dinucleotide => 3-Carboxy-4-methyl-2-oxopentanoate + H+ + Nicotinamide adenine dinucleotide - reduced  (cytosol)
   Genes: EEV01196_1

10. 2-Oxo-4-methyl-3-carboxypentanoate decarboxylation, EC 1.1.1.85
   3-Carboxy-4-methyl-2-oxopentanoate + H+ => 4-Methyl-2-oxopentanoate + CO2  (cytosol)
   Genes: EEV01196_1 (can also be spontaneous)

11. 3-isopropylmalate dehydratase, EC 4.2.1.33
   3-Carboxy-2-hydroxy-4-methylpentanoate <=> 2-Isopropylmaleate + H2O  (cytosol)
   Genes: EEU99422_1 and EEU99423_1

12. L-threonine deaminase, EC 4.3.1.19
   L-Threonine => 2-Oxobutanoate + Ammonium  (cytosol)
   Genes: EEU99642_1

13. 2-aceto-2-hydroxybutanoate synthase, EC 2.2.1.6
   2-Oxobutanoate + H+ + Pyruvate => (S)-2-Aceto-2-hydroxybutanoate + CO2  (cytosol)
   Genes: (EEU99417_1 and EEV01192_1) or (EEU99417_1 and EEV01487_1) or (EEV01192_1 and EEV02670_1)

14. Ketol-acid reductoisomerase (2-Acetolactate), EC 1.1.1.86
   (S)-2-Aceto-2-hydroxybutanoate + H+ + Nicotinamide adenine dinucleotide phosphate - reduced <=> (R)-2,3-Dihydroxy-3-methylpentanoate + Nicotinamide adenine dinucleotide phosphate  (cytosol)
   Genes: EEU99418_1

15. Dihydroxy-acid dehydratase (2,3-dihydroxy-3-methylpentanoate), EC 4.2.1.9
   (R)-2,3-Dihydroxy-3-methylpentanoate => (S)-3-Methyl-2-oxopentanoate + H2O  (cytosol)
   Genes: EEV00815_1 or EEV01191_1 or EEV01197_1